1321369.3 (emmamglass/PATHGENN): Phenylalanine, tyrosine and tryptophan biosynthesis
Organism: Staphylococcus aureus Bmb9393
19 reactions and 24 genes.
The model file names no subsystems; reactions are grouped by the subsystem or pathway that their identifiers have in BiGG, VMH, KEGG or MetaCyc, so a group may be only a fragment of its pathway.
Identifiers like msu:MS0133 are KEGG genes, often of other species, which seem to stand in for this genome's matching genes.

reaction | equation | compartment | EC | gene rule | PMID
rxn27110_c: Shikimate 5-Dehydrogenase | Shikimate + NADP <=> 3-Dehydroshikimate + NADPH + H+ | cytosol | 1.1.1.25, 1.1.1.282 | msu:MS0133 or puv:PUV_21100 or sac:SACOL1652 | -
rxn30580_c: 3-DEHYDROQUINATE-DEHYDRATASE-RXN | 5-Dehydroquinate <=> H2O + 3-Dehydroshikimate | cytosol | 4.2.1.10 | puv:PUV_21100 or sac:SACOL0873 | -
rxn19253_c: L-Arogenate hydro-lyase (decarboxylating) | Pretyrosine + H+ => L-Phenylalanine + H2O + CO2 | cytosol | 4.2.1.51, 4.2.1.91 | vow:A9237_17550 or sac:SACOL1977 or klw:DA718_06690 | -
rxn38710_c: ATP:shikimate 3-phosphotransferase | ATP + Shikimate <=> ADP + H+ + 3-phosphoshikimate | cytosol | 2.7.1.71 | sac:SACOL1596 | -
rxn33166_c: 3-Phosphoshikimate 1-Carboxyvinyltransferase | Phosphoenolpyruvate + 3-phosphoshikimate => 5-O--1-Carboxyvinyl-3-phosphoshikimate + Phosphate | cytosol | 2.5.1.19 | sam:MW1354 or een:BBD30_05545 | -
rxn32460_c: Chorismate Synthase | 5-O--1-Carboxyvinyl-3-phosphoshikimate => Phosphate + Chorismate | cytosol | 4.2.3.5 | sac:SACOL1506 | -
rxn33299_c: Chorismate Mutase | Chorismate => Prephenate | cytosol | 5.4.99.5 | sau:SA1469 or sau:SA1558 | -
rxn33346_c: Prephenate Dehydratase | Prephenate + H+ => Phenylpyruvate + H2O + CO2 | cytosol | 4.2.1.51, 4.2.1.91 | vow:A9237_17550 or sac:SACOL1977 or klw:DA718_06690 | -
rxn37694_c: L-arogenate:2-oxoglutarate aminotransferase | Oxaloacetate + Pretyrosine <=> L-Aspartate + Prephenate | cytosol | 2.6.1.57, 2.6.1.78 | mdv:C5Q96_00430 | -
rxn33078_c: Prephenate Dehydrogenase | NAD + Prephenate => NADH + CO2 + p-hydroxyphenylpyruvate | cytosol | 1.3.1.12 | sam:MW1252 | -
rxn38043_c: ANS | L-Glutamine + Chorismate => Pyruvate + L-Glutamate + H+ + Anthranilate | cytosol | 4.1.3.27 | sam:MW1255 or sac:SACOL1403 | -
rxn38274_c: ANPRT | Anthranilate + PRPP => N-5-phosphoribosyl-anthranilate + PPi + H+ | cytosol | 2.4.2.18 | sac:SACOL1405 or daa:AKL17_1428 | -
rxn28082_c: Pra Isomerase | N-5-phosphoribosyl-anthranilate <=> 1-(2-carboxyphenylamino)-1-deoxyribulose 5-phosphate | cytosol | 5.3.1.24 | sah:SaurJH1_1461 | -
rxn33706_c: 1-(2-Carboxyphenylamino)-1-deoxy-D-ribulose-5-phosphate | 1-(2-carboxyphenylamino)-1-deoxyribulose 5-phosphate + H+ => Indoleglycerol phosphate + H2O + CO2 | cytosol | 4.1.1.48 | saur:SABB_00142 | -
rxn33281_c: (1S,2R)-1-C-(Indol-3-Yl)Glycerol 3-Phosphate D-Glyceraldehyde-3-Phosphate-Lyase | Indoleglycerol phosphate <=> indol + Glyceraldehyde3-phosphate | cytosol | 4.1.2.8, 4.2.1.20 | sam:MW1260 or sam:MW1259 | -
rxn30979_c: L-Serine hydro-lyase (adding indoleglycerol-phosphate) | L-Serine + indol => L-Tryptophan + H2O | cytosol | 4.2.1.122, 4.2.1.20 | sam:MW1260 or sam:MW1259 | -
rxn32242_c: Chorismate Pyruvate-Lyase (Amino-Accepting; Anthranilate-Forming) | NH3 + Chorismate => H2O + Pyruvate + H+ + Anthranilate | cytosol | 4.1.3.27 | sam:MW1255 or sac:SACOL1403 | -
rxn38069_c: Dahpsyn-Rxn.N | H2O + Phosphoenolpyruvate + D-Erythrose4-phosphate => DAHP + Phosphate | cytosol | 2.5.1.54, 4.1.2.15 | sau:SA1558 | -
rxn32559_c: 3-Dehydroquinate-Synthase-Rxn.D | DAHP => Phosphate + 5-Dehydroquinate | cytosol | 4.2.3.4 | sac:SACOL1505 | -

Genes: sam:MW1354, een:BBD30_05545, msu:MS0133, puv:PUV_21100, sac:SACOL1652, vow:A9237_17550, sac:SACOL1977, klw:DA718_06690, sau:SA1469, sau:SA1558, sac:SACOL1596, sac:SACOL0873, saur:SABB_00142, mdv:C5Q96_00430, sac:SACOL1405, daa:AKL17_1428, sam:MW1260, sam:MW1259, sah:SaurJH1_1461, sam:MW1252, sac:SACOL1505, sac:SACOL1506, sam:MW1255, sac:SACOL1403